One subsystem of Model Exported from COBRA Toolbox (duartetorreserick/Genome-scale_metabolic_reconstruction), a genome-scale metabolic model of an organism or community that the file does not name: 3 reactions.
The model file names no subsystems; reactions are grouped by the subsystem or pathway that their identifiers have in BiGG, VMH, KEGG or MetaCyc, so a group may be only a fragment of its pathway.

1. RXN-7703, EC 3.1.3.-
   H2O + NADPH -> phosphate + NADH  (cytosol)

2. ATP:NADH 2'-phosphotransferase, EC 2.7.1.86
   ATP + NADH -> H+ + ADP + NADPH  (cytosol)

3. NADPH:NAD+ oxidoreductase (B-specific), EC 1.6.1.1, 1.6.1.2, 1.6.1.3
   NAD+ + NADPH -> NADH + NADP+  (cytosol)

Subsystem: NAD/NADH phosphorylation and dephosphorylation